AGORA2 Lysinibacillus sphaericus OT4b 31: Citric acid cycle
Organism: Lysinibacillus sphaericus OT4b 31
24 reactions and 27 genes.
Reactions are grouped by the subsystem they have in other AGORA2 strains.

reaction | equation | compartment | EC | gene rule | PMID
aconitase (half-reaction A, Citrate hydro-lyase) | Citrate ⇌ cis-Aconitate + H2O | cytoplasm | 4.2.1.3 | H131_RS12030 and (H131_RS12030 or WP_051112225.1) | -
aconitase (half-reaction B, Isocitrate hydro-lyase) | cis-Aconitate + H2O ⇌ Isocitrate | cytoplasm | 4.2.1.3 | (WP_051112225.1 or H131_RS12030) and H131_RS12030 | -
Isocitrate Dehydrogenase (NADP) | Isocitrate + NADP+ → 2-Oxoglutarate + CO2 + NADPH | cytoplasm | 1.1.1.42 | 1285586.5.3381_7.peg | -
2-oxoglutarate synthase (rev) | CO2 + Reduced ferredoxin + Succinyl-CoA ⇌ 2-Oxoglutarate + CoA + Oxidized ferredoxin + H+ | cytoplasm | 1.2.7.3 | 1285586.5.1605_14.peg or 1285586.5.1606_15.peg | -
2-oxoglutarate dehydrogenase | 2-Oxoglutarate + H+ + Thiamine diphosphate → 3-Carboxy-1-hydroxypropyl-ThPP + CO2 | cytoplasm | 1.2.4.2 | 1285586.5.2340_11.peg or 1285586.5.2341_12.peg | -
3-Carboxy-1-hydroxypropyl-ThPP:lipoamide | 3-Carboxy-1-hydroxypropyl-ThPP + lipoamide ⇌ S-Succinyldihydrolipoamide + Thiamine diphosphate | cytoplasm | 1.2.4.2 | 1285586.5.2340_11.peg or 1285586.5.2341_12.peg | -
Isocitrate lyase | Isocitrate → glyoxylate + Succinate | cytoplasm | 4.1.3.1 | 1285586.5.571_41.peg | -
succinate dehydrogenase | FAD + Succinate ⇌ FADH2 + Fumarate | cytoplasm | 1.3.5.2 | H131_RS15600 and (WP_010860112.1 or H131_RS15595) and H131_RS15590 | -
fumarate reductase | Fumarate + Menaquinol 8 → Menaquinone 8 + Succinate | cytoplasm | 1.3.99.1 | 1285586.5.3297_23.peg or 1285586.5.3298_22.peg | -
Malate dehydrogenase (menaquinone 8 as acceptor) | L-malate + Menaquinone 8 → Menaquinol 8 + Oxaloacetate | cytoplasm | 1.1.5.4 | 1285586.5.3953_40.peg | -
Malate Dehydrogenase | L-malate + NAD+ ⇌ H+ + NADH + Oxaloacetate | cytoplasm | 1.1.1.299, 1.1.1.37 | 1285586.5.2029_38.peg or 1285586.5.3380_38.peg | -
ITP oxaloacetate carboxy lyase adding ITP phosphoenolpyruvate forming, irreversible | ITP(3-) + Oxaloacetate → CO2 + IDP(3-) + Phosphoenolpyruvate | cytoplasm | - | H131_RS06955 | -
Oxaloacetate synthase, reversible | Citrate + CoA + H+ ⇌ Acetyl-CoA + H2O + Oxaloacetate | cytoplasm | 2.3.3.1, 2.3.3.3, 4.1.3.7 | 1285586.5.3382.peg | -
phosphoenolpyruvate carboxykinase | ATP + Oxaloacetate → ADP + CO2 + Phosphoenolpyruvate | cytoplasm | 4.1.1.49 | 1285586.5.3484_20.peg | -
succinate dehydrogenase (irreversible) (menaquinone8) | Menaquinone 8 + Succinate → Fumarate + Menaquinol 8 | cytoplasm | - | 1285586.5.3299_32.peg | -
fumarate reductase | 2-Demethylmenaquinol 8 + Fumarate → 2-Demethylmenaquinone 8 + Succinate | cytoplasm | 1.3.99.1 | 1285586.5.3297_23.peg or 1285586.5.3298_22.peg | -
succinate dehydrogenase (irreversible) | Ubiquinone-8 + Succinate → Fumarate + Ubiquinol-8 | cytoplasm | 1.3.5.2 | 1285586.5.3299_32.peg | -
fumarate reductase | Fumarate + Ubiquinol-8 → Ubiquinone-8 + Succinate | cytoplasm | 1.3.99.1 | - | -
succinyl-CoA synthetase (ADP-forming) | ATP + CoA + Succinate ⇌ ADP + phosphate + Succinyl-CoA | cytoplasm | 6.2.1.5 | 1285586.5.1495_21.peg or 1285586.5.1496_20.peg | -
succinyl-CoA:enzyme N6-(dihydrolipoyl)lysine S-succinyltransferase, irreversible | dihydrolipoamide + Succinyl-CoA → S-Succinyldihydrolipoamide + CoA | cytoplasm | - | 1285586.5.2340_11.peg or 1285586.5.2341_12.peg | -
Fumarase | Fumarate + H2O ⇌ L-malate | cytoplasm | 4.2.1.2 | 1285586.5.258_34.peg or 1285586.5.4383_36.peg | -
(S)-Malate:FAD oxidoreductase, irreversible | FAD + L-malate → FADH2 + Oxaloacetate | cytoplasm | - | H131_RS18730 or WP_010860697.1 | -
Malate dehydrogenase (ubiquinone 8 as acceptor) | L-malate + Ubiquinone-8 → Oxaloacetate + Ubiquinol-8 | cytoplasm | 1.1.5.4 | 1285586.5.3953_40.peg | -
succinate dehyrdogenase | FADH2 + Ubiquinone-8 ⇌ FAD + Ubiquinol-8 | cytoplasm | 1.3.99.1 | ((WP_010860112.1 or H131_RS15595) and H131_RS15590) or H131_RS15600 | -

Genes: 1285586.5.2340_11.peg, 1285586.5.2341_12.peg, H131_RS12030, WP_051112225.1, 1285586.5.3297_23.peg, 1285586.5.3298_22.peg, 1285586.5.258_34.peg, 1285586.5.4383_36.peg, 1285586.5.3381_7.peg, 1285586.5.571_41.peg, H131_RS18730, WP_010860697.1, 1285586.5.2029_38.peg, 1285586.5.3380_38.peg, 1285586.5.3953_40.peg, H131_RS06955, 1285586.5.3382.peg, 1285586.5.1605_14.peg, 1285586.5.1606_15.peg, 1285586.5.3484_20.peg, H131_RS15600, WP_010860112.1, H131_RS15595, H131_RS15590, 1285586.5.3299_32.peg, 1285586.5.1495_21.peg, 1285586.5.1496_20.peg